One subsystem of AGORA2 Acinetobacter baumannii WC A 92, a genome-scale metabolic model of Acinetobacter baumannii WC A 92, version 2.01: 3 reactions and 10 genes.

1. Superoxide Dismutase, EC 1.15.1.1
   2 proton + 2 superoxide -> Hydrogen peroxide + O2  (cytosol)
   Genes: ACINWCA92_RS16620 or ACINWCA92_RS07400

2. hydrogen peroxide reductase (thioredoxin), EC 1.11.1.7
   Hydrogen peroxide + Reduced thioredoxin -> 2 Water + Oxidized thioredoxin  (cytosol)
   Genes: ACINWCA92_RS19145 or ACINWCA92_RS10705

3. Hydrogen-Peroxide:Hydrogen-Peroxide Oxidoreductase Ec:1.11.1.6
   2 Hydrogen peroxide -> 2 Water + O2  (cytosol)
   Genes: ACINWCA92_RS08000 or ACINWCA92_RS09555 or ACINWCA92_RS06770 or ACINWCA92_RS06060 or ACINWCA92_RS12640 or ACINWCA92_RS15900

Subsystem: ROS detoxification